Cholesterol metabolism in an organism or community that the file does not name
Subsystem of eciCHO3595_unblocked (LewisLabUCSD/iCHO3K), a genome-scale metabolic model of an organism or community that the file does not name. It holds 165 reactions and 25 genes.
The model file names no subsystems; reactions are grouped by the subsystem or pathway that their identifiers have in BiGG, VMH, KEGG or MetaCyc, so a group may be only a fragment of its pathway.

- 3 o2 + 3 H+ + 3 NADPH + 4 4 dimethylzymosterol c29h48o → 4 h2o + 3 NADP+ + 4 methylzymosterol intermediate 1 c29h46o3 in the endoplasmic reticulum. C-4 sterol methyl oxidase (4,4-dimethylzymosterol), encoded by G_100754784 or G_100767373.
- NADP+ + 4 methylzymosterol intermediate 1 c29h46o3 ⇌ co2 + H+ + NADPH + 4 methylzymosterol intermediate 2 c28h44o in the endoplasmic reticulum. C-3 sterol dehydrogenase (4-methylzymosterol), encoded by G_100764429 or G_100768776.
- o2 + NADP+ + 4 methylzymosterol intermediate 2 c28h44o → co2 + H+ + NADPH + 5alpha-Cholesta-8,24-dien-3-one in the endoplasmic reticulum. C-4 methyl sterol oxidase, encoded by G_100764429.
- H+ + NADPH + 5alpha-Cholesta-8,24-dien-3-one → NADP+ + zymosterol c27h44o in the endoplasmic reticulum. C-3 sterol keto reductase (zymosterol), encoded by G_100767580.
- zymosterol c27h44o + FADH2 → FAD + 5alpha-cholest-8-en-3beta-ol in the endoplasmic reticulum. 24-dehydrocholesterol reductase [Precursor], encoded by G_100769920.
- 5alpha-cholest-8-en-3beta-ol ⇌ 5alpha-cholest-7-en-3beta-ol in the endoplasmic reticulum. 3-beta-hydroxysteroid-delta(8),delta(7)-isomerase (EC 5.3.3.5), encoded by G_100765639.
- o2 + H+ + NADPH + 5alpha-cholest-7-en-3beta-ol → 2 h2o + NADP+ + cholesta-5,7-dien-3beta-ol in the endoplasmic reticulum. Lathosterol oxidase (EC 1.14.21.6), encoded by G_100752960 or G_100689275.
- H+ + NADPH + cholesta-5,7-dien-3beta-ol → NADP+ + chsterol c in the endoplasmic reticulum. 7-dehydrocholesterol reductase (EC 1.3.1.21), encoded by G_100771700.
- chsterol c + lauroyl coenzyme a → CoA + cholest-5-en-3beta-yl dodecanoate in the endoplasmic reticulum. Acyl Coenzyme A:Cholesterol O-Acyltransferase, encoded by G_100689317 or G_100752385.
- h2o + cholest-5-en-3beta-yl dodecanoate → H+ + chsterol c + dodecanoic acid in the endoplasmic reticulum. Steryl-Ester Acylhydrolase, encoded by G_100759060 or G_100771549.
- chsterol c + tridecanoyl coenzyme a → CoA + cholesterol-ester-tridec in the endoplasmic reticulum. Acyl Coenzyme A:Cholesterol O-Acyltransferase, encoded by G_100689317 or G_100752385.
- h2o + cholesterol-ester-tridec → H+ + chsterol c + tridecanoic acid in the endoplasmic reticulum. Steryl-Ester Acylhydrolase, encoded by G_100759060 or G_100771549.
- chsterol c + myristoyl coenzyme a → CoA + cholest-5-en-3beta-yl tetradecanoate in the endoplasmic reticulum. Acyl Coenzyme A:Cholesterol O-Acyltransferase, encoded by G_100689317 or G_100752385.
- h2o + cholest-5-en-3beta-yl tetradecanoate → H+ + chsterol c + tetradecanoic acid in the endoplasmic reticulum. Steryl-Ester Acylhydrolase, encoded by G_100759060 or G_100771549.
- chsterol c + 9e-tetradecenoyl coenzyme a → CoA + cholest-5-en-3b-yl (9z-tetradecenoate) in the endoplasmic reticulum. Acyl Coenzyme A:Cholesterol O-Acyltransferase, encoded by G_100689317 or G_100752385.
- h2o + cholest-5-en-3b-yl (9z-tetradecenoate) → H+ + chsterol c + 9e-tetradecenoic acid (n-c14:1) in the endoplasmic reticulum. Steryl-Ester Acylhydrolase, encoded by G_100759060 or G_100771549.
- chsterol c + cis-7-tetradecenoyl-CoA → CoA + cholesterol-ester-7-tetrade in the endoplasmic reticulum. Acyl Coenzyme A:Cholesterol O-Acyltransferase, encoded by G_100689317 or G_100752385.
- h2o + cholesterol-ester-7-tetrade → H+ + chsterol c + 7z-tetradecenoic acid in the endoplasmic reticulum. Steryl-Ester Acylhydrolase, encoded by G_100759060 or G_100771549.
- chsterol c + (5Z)-tetradecenoyl-CoA(4-) → CoA + cholesterol-ester-5-tetra in the endoplasmic reticulum. Acyl Coenzyme A:Cholesterol O-Acyltransferase, encoded by G_100689317 or G_100752385.
- h2o + cholesterol-ester-5-tetra → H+ + chsterol c + 5z-tetradecenoic acid in the endoplasmic reticulum. Steryl-Ester Acylhydrolase, encoded by G_100759060 or G_100771549.
- chsterol c + pentadecanoyl coenzyme a → CoA + cholest-5-en-3b-yl (pentadecanoate) in the endoplasmic reticulum. Acyl Coenzyme A:Cholesterol O-Acyltransferase, encoded by G_100689317 or G_100752385.
- h2o + cholest-5-en-3b-yl (pentadecanoate) → H+ + chsterol c + pentadecanoic acid in the endoplasmic reticulum. Steryl-Ester Acylhydrolase, encoded by G_100759060 or G_100771549.
- chsterol c + 7z-hexadecenoyl coenzyme a → CoA + cholesterol-ester-7-hexa in the endoplasmic reticulum. Acyl Coenzyme A:Cholesterol O-Acyltransferase, encoded by G_100689317 or G_100752385.
- h2o + cholesterol-ester-7-hexa → H+ + chsterol c + 7z-hexadecenoic acid in the endoplasmic reticulum. Steryl-Ester Acylhydrolase, encoded by G_100759060 or G_100771549.
- chsterol c + heptadecanoyl coenzyme a → CoA + cholest-5-en-3b-yl (heptadecanoate) in the endoplasmic reticulum. Acyl Coenzyme A:Cholesterol O-Acyltransferase, encoded by G_100689317 or G_100752385.
- h2o + cholest-5-en-3b-yl (heptadecanoate) → H+ + chsterol c + margaric acid in the endoplasmic reticulum. Steryl-Ester Acylhydrolase, encoded by G_100759060 or G_100771549.
- chsterol c + 10z-heptadecenoyl coenzyme a → CoA + cholest-5-en-3b-yl (9z-heptadecenoate) in the endoplasmic reticulum. Acyl Coenzyme A:Cholesterol O-Acyltransferase, encoded by G_100689317 or G_100752385.
- h2o + cholest-5-en-3b-yl (9z-heptadecenoate) → H+ + chsterol c + 10z-heptadecenoic acid in the endoplasmic reticulum. Steryl-Ester Acylhydrolase, encoded by G_100759060 or G_100771549.
- chsterol c + 9z-heptadecenoyl coenzyme a → CoA + cholesterol-ester-9-heptade in the endoplasmic reticulum. Acyl Coenzyme A:Cholesterol O-Acyltransferase, encoded by G_100689317 or G_100752385.
- h2o + cholesterol-ester-9-heptade → H+ + chsterol c + 9z-heptadecenoic acid in the endoplasmic reticulum. Steryl-Ester Acylhydrolase, encoded by G_100759060 or G_100771549.
- chsterol c + 13z-octadecenoyl coenzyme a → CoA + cholesterol-ester-13-octade in the endoplasmic reticulum. Acyl Coenzyme A:Cholesterol O-Acyltransferase, encoded by G_100689317 or G_100752385.
- h2o + cholesterol-ester-13-octade → H+ + chsterol c + 13z-octadecenoic acid in the endoplasmic reticulum. Steryl-Ester Acylhydrolase, encoded by G_100759060 or G_100771549.
- chsterol c + cis-vaccenoyl CoA → CoA + cholesterol-ester-cis-vac in the endoplasmic reticulum. Acyl Coenzyme A:Cholesterol O-Acyltransferase, encoded by G_100689317 or G_100752385.
- h2o + cholesterol-ester-cis-vac → H+ + chsterol c + vaccenic acid in the endoplasmic reticulum. Steryl-Ester Acylhydrolase, encoded by G_100759060 or G_100771549.
- chsterol c + 9e-octadecenoic acid → CoA + cholesterol-ester-9-octa in the endoplasmic reticulum. Acyl Coenzyme A:Cholesterol O-Acyltransferase, encoded by G_100689317 or G_100752385.
- h2o + cholesterol-ester-9-octa → H+ + chsterol c + elaidic acid in the endoplasmic reticulum. Steryl-Ester Acylhydrolase, encoded by G_100759060 or G_100771549.
- chsterol c + 6Z,9Z-octadecadienoyl-CoA → CoA + cholesterol-ester-6,9-octa in the endoplasmic reticulum. Acyl Coenzyme A:Cholesterol O-Acyltransferase, encoded by G_100689317 or G_100752385.
- h2o + cholesterol-ester-6,9-octa → H+ + chsterol c + linoelaidic acid (all trans c18:2) in the endoplasmic reticulum. Steryl-Ester Acylhydrolase, encoded by G_100759060 or G_100771549.
- chsterol c + nonadecanoyl coenzyme a → CoA + cholest-5-en-3beta-yl nonadecanoate in the endoplasmic reticulum. Acyl Coenzyme A:Cholesterol O-Acyltransferase, encoded by G_100689317 or G_100752385.
- h2o + cholest-5-en-3beta-yl nonadecanoate → H+ + chsterol c + nonadecanoic acid in the endoplasmic reticulum. Steryl-Ester Acylhydrolase, encoded by G_100759060 or G_100771549.
- chsterol c + arachidyl coenzyme a → CoA + cholest-5-en-3beta-yl eicosanoate in the endoplasmic reticulum. Acyl Coenzyme A:Cholesterol O-Acyltransferase, encoded by G_100689317 or G_100752385.
- h2o + cholest-5-en-3beta-yl eicosanoate → H+ + chsterol c + arachidic acid in the endoplasmic reticulum. Steryl-Ester Acylhydrolase, encoded by G_100759060 or G_100771549.
- chsterol c + 13z-eicosenoyl coenzyme a → CoA + cholesterol-ester-13-eicose in the endoplasmic reticulum. Acyl Coenzyme A:Cholesterol O-Acyltransferase, encoded by G_100689317 or G_100752385.
- h2o + cholesterol-ester-13-eicose → H+ + chsterol c + 13z-eicosenoic acid in the endoplasmic reticulum. Steryl-Ester Acylhydrolase, encoded by G_100759060 or G_100771549.
- chsterol c + 11-cis-eicosenoyl-coa → CoA + cholest-5-en-3beta-yl (11z-eicosenoate) in the endoplasmic reticulum. Acyl Coenzyme A:Cholesterol O-Acyltransferase, encoded by G_100689317 or G_100752385.
- h2o + cholest-5-en-3beta-yl (11z-eicosenoate) → H+ + chsterol c + 11-cis-eicosenoate in the endoplasmic reticulum. Steryl-Ester Acylhydrolase, encoded by G_100759060 or G_100771549.
- chsterol c + 9z-eicosenoyl coenzyme a → CoA + cholesterol-ester-9-eicose in the endoplasmic reticulum. Acyl Coenzyme A:Cholesterol O-Acyltransferase, encoded by G_100689317 or G_100752385.
- h2o + cholesterol-ester-9-eicose → H+ + chsterol c + 9z-eicosenoic acid in the endoplasmic reticulum. Steryl-Ester Acylhydrolase, encoded by G_100759060 or G_100771549.
- chsterol c + 8z,11z-eicosadienoyl coenzyme a → CoA + cholesterol-ester-8,11-eico in the endoplasmic reticulum. Acyl Coenzyme A:Cholesterol O-Acyltransferase, encoded by G_100689317 or G_100752385.
- h2o + cholesterol-ester-8,11-eico → H+ + chsterol c + 8z,11z-eicosadienoic acid in the endoplasmic reticulum. Steryl-Ester Acylhydrolase, encoded by G_100759060 or G_100771549.
- chsterol c + 5z,8z,11z-eicosatrienoyl coenzyme a → CoA + cholesterol-ester-5,8,11-eico in the endoplasmic reticulum. Acyl Coenzyme A:Cholesterol O-Acyltransferase, encoded by G_100689317 or G_100752385.
- h2o + cholesterol-ester-5,8,11-eico → chsterol c + 5z,8z,11z-eicosatrienoic acid in the endoplasmic reticulum. Steryl-Ester Acylhydrolase, encoded by G_100759060 or G_100771549.
- chsterol c + heneicosanoyl coenzyme a → CoA + cholesterol-ester-heneico in the endoplasmic reticulum. Acyl Coenzyme A:Cholesterol O-Acyltransferase, encoded by G_100689317 or G_100752385.
- h2o + cholesterol-ester-heneico → H+ + chsterol c + heneicosanoic acid in the endoplasmic reticulum. Steryl-Ester Acylhydrolase, encoded by G_100759060 or G_100771549.
- chsterol c + docosanoyl coenzyme a → CoA + cholest-5-en-3beta-yl docosanoate in the endoplasmic reticulum. Acyl Coenzyme A:Cholesterol O-Acyltransferase, encoded by G_100689317 or G_100752385.
- h2o + cholest-5-en-3beta-yl docosanoate → H+ + chsterol c + docosanoic acid in the endoplasmic reticulum. Steryl-Ester Acylhydrolase, encoded by G_100759060 or G_100771549.
- chsterol c + Docosenoyl-CoA → CoA + cholest-5-en-3b-yl (13z-docosenoate) in the endoplasmic reticulum. Acyl Coenzyme A:Cholesterol O-Acyltransferase, encoded by G_100689317 or G_100752385.
- h2o + cholest-5-en-3b-yl (13z-docosenoate) → H+ + chsterol c + 13-docosenoate in the endoplasmic reticulum. Steryl-Ester Acylhydrolase, encoded by G_100759060 or G_100771549.
- chsterol c + 11z-docosenoyl coenzyme a → CoA + cholesterol-ester-11-docose in the endoplasmic reticulum. Acyl Coenzyme A:Cholesterol O-Acyltransferase, encoded by G_100689317 or G_100752385.
- h2o + cholesterol-ester-11-docose → H+ + chsterol c + 11z-docosenoic acid in the endoplasmic reticulum. Steryl-Ester Acylhydrolase, encoded by G_100759060 or G_100771549.
- chsterol c + tricosanoyl coenzyme a → CoA + cholesterol-ester-trico in the endoplasmic reticulum. Acyl Coenzyme A:Cholesterol O-Acyltransferase, encoded by G_100689317 or G_100752385.
- h2o + cholesterol-ester-trico → H+ + chsterol c + tricosanoic acid in the endoplasmic reticulum. Steryl-Ester Acylhydrolase, encoded by G_100759060 or G_100771549.
- chsterol c + Lignoceroyl coenzyme A → CoA + cholesterol-ester-tetraco in the endoplasmic reticulum. Acyl Coenzyme A:Cholesterol O-Acyltransferase, encoded by G_100689317 or G_100752385.
- h2o + cholesterol-ester-tetraco → H+ + chsterol c + lignocerate in the endoplasmic reticulum. Steryl-Ester Acylhydrolase, encoded by G_100759060 or G_100771549.
- chsterol c + nervonyl coenzyme a → CoA + cholest-5-en-3beta-yl (15z-tetracosenoate) in the endoplasmic reticulum. Acyl Coenzyme A:Cholesterol O-Acyltransferase, encoded by G_100689317 or G_100752385.
- h2o + cholest-5-en-3beta-yl (15z-tetracosenoate) → H+ + chsterol c + nervonic acid in the endoplasmic reticulum. Steryl-Ester Acylhydrolase, encoded by G_100759060 or G_100771549.
- chsterol c + hexacosanoyl coa n c260coa c47h82n7o17p3s → CoA + cholesterol-ester-hexacosa in the endoplasmic reticulum. Acyl Coenzyme A:Cholesterol O-Acyltransferase, encoded by G_100689317 or G_100752385.
- h2o + cholesterol-ester-hexacosa → H+ + chsterol c + Hexacosanoic acid in the endoplasmic reticulum. Steryl-Ester Acylhydrolase, encoded by G_100759060 or G_100771549.
- chsterol c + 17z-hexacosenoyl coenzyme a → CoA + cholesterol-ester-hexecose in the endoplasmic reticulum. Acyl Coenzyme A:Cholesterol O-Acyltransferase, encoded by G_100689317 or G_100752385.
- h2o + cholesterol-ester-hexecose → H+ + chsterol c + 17z-hexacosenoic acid in the endoplasmic reticulum. Steryl-Ester Acylhydrolase, encoded by G_100759060 or G_100771549.
- chsterol c + stearidonyl coenzyme a → CoA + cholesterol-ester-6,9,12,15-octa in the endoplasmic reticulum. Acyl Coenzyme A:Cholesterol O-Acyltransferase, encoded by G_100689317 or G_100752385.
- h2o + cholesterol-ester-6,9,12,15-octa → H+ + chsterol c + stearidonic acid c18:4, n-3 in the endoplasmic reticulum. Steryl-Ester Acylhydrolase, encoded by G_100759060 or G_100771549.
- chsterol c + eicosatetranoyl coenzyme a → CoA + cholesterol-ester-8,11,14,17-eico in the endoplasmic reticulum. Acyl Coenzyme A:Cholesterol O-Acyltransferase, encoded by G_100689317 or G_100752385.
- h2o + cholesterol-ester-8,11,14,17-eico → H+ + chsterol c + omega-3-arachidonic acid in the endoplasmic reticulum. Steryl-Ester Acylhydrolase, encoded by G_100759060 or G_100771549.
- chsterol c + timnodonyl coenzyme a → CoA + Cholest-5-En-3Beta-Yl (5Z,8Z,11Z,14Z,17Z-Eicosapentaenoate) in the endoplasmic reticulum. Acyl Coenzyme A:Cholesterol O-Acyltransferase, encoded by G_100689317 or G_100752385.
- h2o + Cholest-5-En-3Beta-Yl (5Z,8Z,11Z,14Z,17Z-Eicosapentaenoate) → H+ + chsterol c + 5,8,11,14,17-eicosapentenoic acid in the endoplasmic reticulum. Steryl-Ester Acylhydrolase, encoded by G_100759060 or G_100771549.
- chsterol c + clupanodonyl coa → CoA + cholest-5-en-3beta-yl (7z,10z,13z,16z,19z-docosapentaenoate) in the endoplasmic reticulum. Acyl Coenzyme A:Cholesterol O-Acyltransferase, encoded by G_100689317 or G_100752385.
- h2o + cholest-5-en-3beta-yl (7z,10z,13z,16z,19z-docosapentaenoate) → H+ + chsterol c + docosapentaenoic acid in the endoplasmic reticulum. Steryl-Ester Acylhydrolase, encoded by G_100759060 or G_100771549.
- chsterol c + tetracosapentaenoyl coenzyme a, n-3 → CoA + cholesterol-ester-9,12,15,18,21-tetra in the endoplasmic reticulum. Acyl Coenzyme A:Cholesterol O-Acyltransferase, encoded by G_100689317 or G_100752385.
- h2o + cholesterol-ester-9,12,15,18,21-tetra → H+ + chsterol c + 9z,12z,15z,18z,21z-tetracosapentaenoic acid in the endoplasmic reticulum. Steryl-Ester Acylhydrolase, encoded by G_100759060 or G_100771549.
- chsterol c + tetracosahexaenoyl coenzyme a → CoA + cholesterol-ester-6,9,12,15,18,21-tetra in the endoplasmic reticulum. Acyl Coenzyme A:Cholesterol O-Acyltransferase, encoded by G_100689317 or G_100752385.
- h2o + cholesterol-ester-6,9,12,15,18,21-tetra → H+ + chsterol c + 6z,9z,12z,15z,18z,21z-tetracosahexaenoic acid in the endoplasmic reticulum. Steryl-Ester Acylhydrolase, encoded by G_100759060 or G_100771549.
- chsterol c + cervonyl coenzyme a → CoA + Cholest-5-En-3Beta-Yl (4Z,7Z,10Z,13Z,16Z,19Z-Docosahexaenoate) in the endoplasmic reticulum. Acyl Coenzyme A:Cholesterol O-Acyltransferase, encoded by G_100689317 or G_100752385.
- h2o + Cholest-5-En-3Beta-Yl (4Z,7Z,10Z,13Z,16Z,19Z-Docosahexaenoate) → H+ + chsterol c + cervonic acid, c22:6 n-3 in the endoplasmic reticulum. Steryl-Ester Acylhydrolase, encoded by G_100759060 or G_100771549.
- chsterol c + 11z,14z,17z-eicosatrienoyl coenzyme a → CoA + cholesterol-ester-11,14,17-eico in the endoplasmic reticulum. Acyl Coenzyme A:Cholesterol O-Acyltransferase, encoded by G_100689317 or G_100752385.
- h2o + cholesterol-ester-11,14,17-eico → H+ + chsterol c + 11z,14z,17z-eicosatrienoic acid in the endoplasmic reticulum. Steryl-Ester Acylhydrolase, encoded by G_100759060 or G_100771549.
- chsterol c + 13z,16z,19z-docosatrienoyl coenzyme a → CoA + cholesterol-ester-13,16,19-doco in the endoplasmic reticulum. Acyl Coenzyme A:Cholesterol O-Acyltransferase, encoded by G_100689317 or G_100752385.
- h2o + cholesterol-ester-13,16,19-doco → H+ + chsterol c + 13z,16z,19z-docosatrienoic acid in the endoplasmic reticulum. Steryl-Ester Acylhydrolase, encoded by G_100759060 or G_100771549.
- chsterol c + dihomo-gamma-linolenyl coenzyme a → CoA + cholest-5-en-3beta-yl (8z,11z,14z-eicosatrienoate) in the endoplasmic reticulum. Acyl Coenzyme A:Cholesterol O-Acyltransferase, encoded by G_100689317 or G_100752385.
- h2o + cholest-5-en-3beta-yl (8z,11z,14z-eicosatrienoate) → H+ + chsterol c + dihomo-gamma-linolenic acid (n-6) in the endoplasmic reticulum. Steryl-Ester Acylhydrolase, encoded by G_100759060 or G_100771549.
- chsterol c + adrenyl coenzyme a → CoA + cholest-5-en-3beta-yl (7z,10z,13z,16z-docosatetraenoate) in the endoplasmic reticulum. Acyl Coenzyme A:Cholesterol O-Acyltransferase, encoded by G_100689317 or G_100752385.
- h2o + cholest-5-en-3beta-yl (7z,10z,13z,16z-docosatetraenoate) → H+ + chsterol c + adrenic acid in the endoplasmic reticulum. Steryl-Ester Acylhydrolase, encoded by G_100759060 or G_100771549.
- chsterol c + tetracosatetraenoyl coenzyme a → CoA + cholesterol-ester-9,12,15,18-tetraco in the endoplasmic reticulum. Acyl Coenzyme A:Cholesterol O-Acyltransferase, encoded by G_100689317 or G_100752385.
- h2o + cholesterol-ester-9,12,15,18-tetraco → H+ + chsterol c + 9z,12z,15z,18z-tetracosatetraenoic acid in the endoplasmic reticulum. Steryl-Ester Acylhydrolase, encoded by G_100759060 or G_100771549.
- chsterol c + tetracosapentaenoyl coenzyme a, n-6 → CoA + cholesterol-ester-6,9,12,15,18-tetraco in the endoplasmic reticulum. Acyl Coenzyme A:Cholesterol O-Acyltransferase, encoded by G_100689317 or G_100752385.
- h2o + cholesterol-ester-6,9,12,15,18-tetraco → H+ + chsterol c + 6z,9z,12z,15z,18z-tetracosapentaenoic acid in the endoplasmic reticulum. Steryl-Ester Acylhydrolase, encoded by G_100759060 or G_100771549.
- chsterol c + docosa-4,7,10,13,16-pentaenoyl coenzyme a → CoA + cholesterol-ester-4,7,10,13,16-docosa in the endoplasmic reticulum. Acyl Coenzyme A:Cholesterol O-Acyltransferase, encoded by G_100689317 or G_100752385.
- h2o + cholesterol-ester-4,7,10,13,16-docosa → H+ + chsterol c + (4z,7z,10z,13z,16z)-docosa-4,7,10,13,16-pentaenoic acid in the endoplasmic reticulum. Steryl-Ester Acylhydrolase, encoded by G_100759060 or G_100771549.
- chsterol c + (11z,14z)-icosadienoyl coenzyme a → CoA + cholest-5-en-3beta-yl (11z,14z-eicosadienoate) in the endoplasmic reticulum. Acyl Coenzyme A:Cholesterol O-Acyltransferase, encoded by G_100689317 or G_100752385.
- h2o + cholest-5-en-3beta-yl (11z,14z-eicosadienoate) → H+ + chsterol c + 11z,14z-eicosadienoic acid in the endoplasmic reticulum. Steryl-Ester Acylhydrolase, encoded by G_100759060 or G_100771549.
- chsterol c + 13z,16z-docosadienoyl coenzyme a → CoA + cholest-5-en-3beta-yl (13z,16z-docosadienoate) in the endoplasmic reticulum. Acyl Coenzyme A:Cholesterol O-Acyltransferase, encoded by G_100689317 or G_100752385.
- h2o + cholest-5-en-3beta-yl (13z,16z-docosadienoate) → H+ + chsterol c + 13z,16z-docosadienoic acid in the endoplasmic reticulum. Steryl-Ester Acylhydrolase, encoded by G_100759060 or G_100771549.
- NADP+ + 5alpha-cholest-7-en-3beta-ol ⇌ H+ + NADPH + 5alpha-cholesta-7,24-dien-3beta-ol in the endoplasmic reticulum. lanosterol D24-reductase Biosynthesis of steroids EC:1.3.1.72, encoded by G_100769920.
- FADH2 + 5alpha-cholesta-7,24-dien-3beta-ol → FAD + 5alpha-cholest-7-en-3beta-ol in the endoplasmic reticulum. 24-dehydrocholesterol reductase [Precursor], encoded by G_100769920 or G_100689275.
- o2 + H+ + NADPH + 5alpha-cholesta-7,24-dien-3beta-ol → 2 h2o + NADP+ + 7-dehydrodesmosterol in the endoplasmic reticulum. Lathosterol oxidase, encoded by G_100752960.
- H+ + NADPH + 7-dehydrodesmosterol → NADP+ + desmosterol; 3beta-cholesta-5,24-dien-3-ol in the endoplasmic reticulum. 7-dehydrocholesterol reductase (EC 1.3.1.21), encoded by G_100771700.
- FADH2 + desmosterol; 3beta-cholesta-5,24-dien-3-ol → FAD + chsterol c in the endoplasmic reticulum. 24-dehydrocholesterol reductase [Precursor], encoded by G_100769920.
- H+ + NADPH + zymosterol c27h44o ⇌ NADP+ + 5alpha-cholest-8-en-3beta-ol in the endoplasmic reticulum. 24-dehydrocholesterol reductase (NADPH) (EC 1.3.1.72), encoded by G_100769920.
- zymosterol c27h44o → 5alpha-cholesta-7,24-dien-3beta-ol in the endoplasmic reticulum. 3-beta-hydroxysteroid-delta(8),delta(7)-isomerase (EC 5.3.3.5), encoded by G_100765639.
- o2 + NAD+ + 4 methylzymosterol intermediate 2 c28h44o → co2 + H+ + NADH + 5alpha-Cholesta-8,24-dien-3-one in the endoplasmic reticulum. C-4 methyl sterol oxidase, encoded by G_100754784 or G_100764429 or G_100767373.
- NAD+ + 4 methylzymosterol intermediate 1 c29h46o3 → co2 + H+ + NADH + 4 methylzymosterol intermediate 2 c28h44o in the endoplasmic reticulum. C-3 sterol dehydrogenase (4-methylzymosterol) (EC 5.3.3.1), encoded by G_100764429 or G_100768776.
- dimethylallyl diphosphate + isopentenyl diphosphate → geranyl diphosphate + diphosphate in the peroxisome. dimethylallyltranstransferase (EC 2.5.1.1), encoded by G_100754883.
- isopentenyl diphosphate + geranyl diphosphate → diphosphate + farnesyl diphosphate in the peroxisome. geranyltranstransferase (EC 2.5.1.10), encoded by G_100754883.
- hydroxymethylglutaryl coa c27h39n7o20p3s → acetyl-coa + acetoacetate in the mitochondrion. hydroxymethylglutaryl-CoA lyase (EC 4.1.3.4), encoded by G_100755385.
- CoA + atp c10h12n5o13p3 + acetoacetate → amp c10h12n5o7p + diphosphate + acetoacetyl-coa in the mitochondrion. acetoacetyl-CoA synthetase (EC 6.2.1.16), encoded by G_100750893.
- hydroxymethylglutaryl coa c27h39n7o20p3s → acetyl-coa + acetoacetate in the peroxisome. hydroxymethylglutaryl-CoA lyase (EC 4.1.3.4), encoded by G_100755385.
- 2 acetyl-coa → CoA + acetoacetyl-coa in the peroxisome. acetyl-CoA C-acetyltransferase, mitochondrial (EC 2.3.1.9), encoded by G_100770936.
- H+ + CoA + hydroxymethylglutaryl coa c27h39n7o20p3s ⇌ h2o + acetyl-coa + acetoacetyl-coa in the peroxisome. (S)-3-Hydroxy-3-methylglutaryl-CoA acetoacetyl-CoA-lyase (CoA-acetylating) Synthesis and degradation of ketone bodies / Valine, leucine and isoleucine degradation / Butanoate metabolism EC:2.3.3.10, encoded by G_100762235.
- H+ + o2 + NADPH + lanosterol → h2o + NADP+ + 4,4-dimethyl-14alpha-hydroxymethyl-5alpha-cholesta-8,24-dien-3beta-ol in the cytosol. Sterol 14Alpha-Demethylase, encoded by G_100762189.
- H+ + o2 + NADPH + 4,4-dimethyl-14alpha-hydroxymethyl-5alpha-cholesta-8,24-dien-3beta-ol → 2 h2o + NADP+ + 4,4-dimethyl-14alpha-formyl-5alpha-cholesta-8,24-dien-3beta-ol in the cytosol. Sterol 14Alpha-Demethylase, encoded by G_100762189.
- o2 + NADPH + 4,4-dimethyl-14alpha-formyl-5alpha-cholesta-8,24-dien-3beta-ol → h2o + formate + NADP+ + 4,4-dimethyl-5alpha-cholesta-8,14,24-trien-3beta-ol in the cytosol. Sterol 14Alpha-Demethylase, encoded by G_100762189.
- H+ + o2 + NADPH + 14-demethyllanosterol → h2o + NADP+ + 4'-hydroxymethyl-4'-methyl-5'-cholesta-8,24-dien-3'-ol in the cytosol. Methylsterol Monooxygenase, encoded by G_100754784 or G_100767373.
- H+ + o2 + NADPH + 4'-hydroxymethyl-4'-methyl-5'-cholesta-8,24-dien-3'-ol → 2 h2o + NADP+ + 4'-formyl-4'-methyl-5'-cholesta-8,24-dien-3'-ol in the cytosol. Methylsterol Monooxygenase, encoded by G_100754784 or G_100767373.
- H+ + o2 + NADPH + 4'-formyl-4'-methyl-5'-cholesta-8,24-dien-3'-ol → h2o + NADP+ + 4alpha-methylzymosterol-4-carboxylate in the cytosol. Methylsterol Monooxygenase, encoded by G_100754784 or G_100767373.
- NADP+ + 4alpha-methylzymosterol-4-carboxylate → H+ + co2 + NADPH + 3-keto-4-methylzymosterol in the cytosol. 3Beta-Hydroxysteroid-4Alpha-Carboxylate 3-Dehydrogenase (Decarboxylating), encoded by G_100764429.
- H+ + NADPH + 3-keto-4-methylzymosterol ⇌ NADP+ + 4alpha-methylzymosterol in the cytosol. 3Beta-Hydroxysteroid 3-Dehydrogenase, encoded by G_100767580.
- H+ + o2 + NADPH + 4alpha-methylzymosterol → h2o + NADP+ + 4'-hydroxymethyl-5'-cholesta-8,24-dien-3'-ol in the cytosol. Methylsterol Monooxygenase, encoded by G_100754784 or G_100767373.
- H+ + o2 + NADPH + 4'-hydroxymethyl-5'-cholesta-8,24-dien-3'-ol → 2 h2o + NADP+ + 4'-formyl-5'-cholesta-8,24-dien-3'-ol in the cytosol. Methylsterol Monooxygenase, encoded by G_100754784 or G_100767373.
- H+ + o2 + NADPH + 4'-formyl-5'-cholesta-8,24-dien-3'-ol → h2o + NADP+ + 4'-carboxy-5'-cholesta-8,24-dien-3'-ol in the cytosol. Methylsterol Monooxygenase, encoded by G_100754784 or G_100767373.
- NADP+ + 4'-carboxy-5'-cholesta-8,24-dien-3'-ol → H+ + co2 + NADPH + 5alpha-Cholesta-8,24-dien-3-one in the cytosol. 3Beta-Hydroxysteroid-4Alpha-Carboxylate 3-Dehydrogenase (Decarboxylating), encoded by G_100764429.
- H+ + NADPH + 5alpha-Cholesta-8,24-dien-3-one → NADP+ + zymosterol c27h44o in the cytosol. 3Beta-Hydroxysteroid 3-Dehydrogenase, encoded by G_100767580.
- H+ + o2 + NADPH + 5alpha-cholesta-7,24-dien-3beta-ol → 2 h2o + NADP+ + 7-dehydrodesmosterol in the cytosol. HMR 1516, encoded by G_100752960.
- H+ + NADPH + 7-dehydrodesmosterol ⇌ NADP+ + desmosterol; 3beta-cholesta-5,24-dien-3-ol in the cytosol. RE2410 (EC 1.3.1.21), no gene assigned.
- H+ + NADH + o2 + 5alpha-cholest-7-en-3beta-ol → 2 h2o + NAD+ + cholesta-5,7-dien-3beta-ol in the cytosol. HMR 1557, encoded by G_100752960.
- H+ + NADPH + cholesta-5,7-dien-3beta-ol → NADP+ + chsterol c in the cytosol. Cholesterol:NADP+ Delta7-Oxidoreductase, encoded by G_100771700.
- chsterol c + rtotalcoa c → CoA + cholesterol ester in the cytosol. esterification of cholesterol to cholesterol ester within enterocytes, encoded by G_100689317 or G_100752385.
- chsterol c + R group 1 Coenzyme A → CoA + cholesterol ester in the cytosol. sterol O-acyltransferase (acyl-Coenzyme A: cholesterol acyltransferase) 1, encoded by G_100689317 or G_100752385.
- chsterol c + r group 2 coenzyme a → CoA + cholesterol ester in the cytosol. sterol O-acyltransferase (acyl-Coenzyme A: cholesterol acyltransferase) 1, encoded by G_100689317 or G_100752385.
- 2 H+ + 3 o2 + 3 NADPH + lanosterol → 4 h2o + formate + 3 NADP+ + 4,4-dimethyl-5alpha-cholesta-8,14,24-trien-3beta-ol in the cytosol. Cytochrome P450 Lanosterol 14-Alpha-Demethylase (NADP), encoded by G_100762189.
- 3 o2 + 2 H+ + 3 NADPH + lanosterol c30h50o → 4 h2o + 3 NADP+ + 4 4 dimethylcholesta 8 14 24 trienol c29h46o + formate in the endoplasmic reticulum. cytochrome P450 lanosterol 14-alpha-demethylase, encoded by G_100762189.
- H+ + o2 + NADPH + chsterol c → h2o + NADP+ + 20-hydroxycholesterol in the mitochondrion. cholesterol monooxygenase (EC 1.14.15.6), no gene assigned.
- dimethylallyl diphosphate + farnesyl diphosphate ⇌ diphosphate + trans,trans,cis-geranyl-geranyl-pp in the cytosol. RE3372, no gene assigned.
- H+ + NADPH + 2 farnesyl diphosphate → NADP+ + 2 diphosphate + squalene c30h50 in the endoplasmic reticulum. Squalene synthase (EC 2.5.1.21), encoded by G_100689192.
- H+ + NADPH + presqualene diphosphate ⇌ NADP+ + diphosphate + squalene c30h50 in the endoplasmic reticulum. Presqualene Diphosphate:Farnesyl-Diphosphate Farnesyltransferase, encoded by G_100689192.
- o2 + H+ + NADPH + squalene c30h50 → h2o + NADP+ + s squalene 2 3 epoxide c30h50o in the endoplasmic reticulum. Squalene epoxidase, endoplasmic reticular (NADP) (EC 1.14.13.132, 1.14.14.17, 1.14.99.7), encoded by G_100764834.
- h2o + 1-gamma-linolenoyl-cholesterol, cholesterol-ester (18:3, delta 6, 9, 12) → chsterol c + H+ + gamma-linolenic acid in the lysosome. Hydrolysis of 1-Gamma-Linolenoyl-Cholesterol, Cholesterol-Ester (18:3, Delta 6, 9, 12), encoded by G_100759060 or G_100771549.
- h2o + 1-timnodnoyl-cholesterol, cholesterol-ester (20:5, delta 5,8,11,14,17) → chsterol c + H+ + 5,8,11,14,17-eicosapentenoic acid in the lysosome. Steryl-Ester Acylhydrolase, encoded by G_100759060 or G_100771549.
- h2o + cholesteryl docosahexanoate, cholesterol-ester (22:6, delta 4,7,10,13,16,19) → chsterol c + H+ + cervonic acid, c22:6 n-3 in the lysosome. Steryl-Ester Acylhydrolase, encoded by G_100759060 or G_100771549.
- isopentenyl diphosphate + farnesyl diphosphate → diphosphate + trans,trans,cis-geranyl-geranyl-pp in the cytosol. farnesyltranstransferase (EC 2.5.1.29), encoded by G_100767405.
- 2 farnesyl diphosphate → presqualene diphosphate + diphosphate in the endoplasmic reticulum. Farnesyl-diphosphate farnesyltransferase, encoded by G_100689192.
- H+ + NADPH + lanosterol ⇌ NADP+ + 24,25-dihydrolanosterol in the cytosol. RE2407C, no gene assigned.
- H+ + o2 + NADPH + 24,25-dihydrolanosterol → h2o + NADP+ + 4,4-dimethyl-14alpha-hydroxymethyl-5alpha-cholest-8-en-3beta-ol in the cytosol. Sterol 14Alpha-Demethylase, encoded by G_100762189.
- H+ + o2 + NADPH + 4,4-dimethyl-14alpha-hydroxymethyl-5alpha-cholest-8-en-3beta-ol → 2 h2o + NADP+ + 4,4-dimethyl-14alpha-formyl-5alpha-cholest-8-en-3beta-ol in the cytosol. Sterol 14Alpha-Demethylase, encoded by G_100762189.
- o2 + NADPH + 4,4-dimethyl-14alpha-formyl-5alpha-cholest-8-en-3beta-ol → h2o + formate + NADP+ + 4,4-dimethyl-5alpha-cholesta-8,14-dien-3beta-ol in the cytosol. Sterol 14Alpha-Demethylase, encoded by G_100762189.
- H+ + NADPH + 4,4-dimethyl-5alpha-cholesta-8,14-dien-3beta-ol → NADP+ + 4,4-dimethylcholesta-8(9)-en-3beta-ol in the cytosol. Delta14-Sterol Reductase, encoded by G_100770668 or G_100766362.
- H+ + o2 + NADPH + 4,4-dimethylcholesta-8(9)-en-3beta-ol → h2o + NADP+ + 4'-hydroxymethyl-4'-methyl-5'-cholesta-8-en-3'-ol in the cytosol. Methylsterol Monooxygenase, encoded by G_100754784 or G_100767373.
- H+ + o2 + NADPH + 4'-hydroxymethyl-4'-methyl-5'-cholesta-8-en-3'-ol → 2 h2o + NADP+ + 4'-formyl-4'-methyl-5'-cholesta-8-en-3'-ol in the cytosol. Methylsterol Monooxygenase, encoded by G_100754784 or G_100767373.
- H+ + o2 + NADPH + 4'-formyl-4'-methyl-5'-cholesta-8-en-3'-ol → h2o + NADP+ + 4'-carboxy-4'-methyl-5'-cholesta-8-en-3'-ol in the cytosol. Methylsterol Monooxygenase, encoded by G_100754784 or G_100767373.
- NADP+ + 4'-carboxy-4'-methyl-5'-cholesta-8-en-3'-ol → H+ + co2 + NADPH + 4'-methyl-5'-cholesta-8-en-3-one in the cytosol. 3Beta-Hydroxysteroid-4Alpha-Carboxylate 3-Dehydrogenase (Decarboxylating), encoded by G_100764429.
- H+ + NADPH + 4'-methyl-5'-cholesta-8-en-3-one → NADP+ + 4'-methyl-cholesta-8-enol in the cytosol. 3Beta-Hydroxysteroid 3-Dehydrogenase, encoded by G_100767580.
- H+ + o2 + NADPH + 4'-methyl-cholesta-8-enol → h2o + NADP+ + 4alpha-hydroxymethyl-5alpha-cholesta-8-en-3beta-ol in the cytosol. Methylsterol Monooxygenase, encoded by G_100754784 or G_100767373.
- H+ + o2 + NADPH + 4alpha-hydroxymethyl-5alpha-cholesta-8-en-3beta-ol → 2 h2o + NADP+ + 4alpha-formyl-5alpha-cholesta-8-en-3beta-ol in the cytosol. Methylsterol Monooxygenase, encoded by G_100754784 or G_100767373.
- H+ + o2 + NADPH + 4alpha-formyl-5alpha-cholesta-8-en-3beta-ol → h2o + NADP+ + 4'-carboxy-5'-cholesta-8-en-3'-ol in the cytosol. Methylsterol Monooxygenase, encoded by G_100754784 or G_100767373.
- NADP+ + 4'-carboxy-5'-cholesta-8-en-3'-ol → H+ + co2 + NADPH + 5alpha-cholest-8-en-3-one in the cytosol. 3Beta-Hydroxysteroid-4Alpha-Carboxylate 3-Dehydrogenase (Decarboxylating), encoded by G_100764429.
- H+ + NADPH + 5alpha-cholest-8-en-3-one → NADP+ + 5alpha-cholest-8-en-3beta-ol in the cytosol. 3Beta-Hydroxysteroid 3-Dehydrogenase, encoded by G_100767580.